Pathway: Fatty acid degradation - Rhodococcus sp. DN22
KEGG pathway rhoo00071
Organism: Rhodococcus sp. DN22 (Prokaryotes > Bacteria > Actinomycetota > Rhodococcus)
Genes are placed on KEGG's reference pathway by orthology. The organism may not use every step.
Only part of this genome's gene assignments is listed here.
Class: Metabolism > Lipid metabolism

## beta-Oxidation (module M00087, complete in this genome)
(1) Palmitoyl-CoA => trans-Hexadec-2-enoyl-CoA. Palmitoyl-CoA + FAD <=> trans-Hexadec-2-enoyl-CoA + FADH2 (R01279, EC 1.3.3.6). Catalysed by acyl-CoA oxidase: RA302_08325.
(2) trans-Hexadec-2-enoyl-CoA <=> (S)-3-Hydroxyhexadecanoyl-CoA. (S)-3-Hydroxyhexadecanoyl-CoA <=> trans-Hexadec-2-enoyl-CoA + H2O (R04738, EC 4.2.1.17). Catalysed by enoyl-CoA hydratase: RA302_11470, RA302_19120; 3-hydroxyacyl-CoA dehydrogenase / enoyl-CoA hydratase / 3-hydroxybutyryl-CoA epimerase: RA302_02090.
(3) (S)-3-Hydroxyhexadecanoyl-CoA <=> 3-Oxopalmitoyl-CoA. (S)-3-Hydroxyhexadecanoyl-CoA + NAD+ <=> 3-Oxopalmitoyl-CoA + NADH + H+ (R04737, EC 1.1.1.35). Catalysed by 3-hydroxyacyl-CoA dehydrogenase / enoyl-CoA hydratase / 3-hydroxybutyryl-CoA epimerase: RA302_02090.
(4) 3-Oxopalmitoyl-CoA <=> Tetradecanoyl-CoA + Acetyl-CoA. Reaction R03991.
(5) Tetradecanoyl-CoA => trans-Tetradec-2-enoyl-CoA. Tetradecanoyl-CoA + FAD <=> trans-Tetradec-2-enoyl-CoA + FADH2 (R03990, EC 1.3.3.6). Catalysed by acyl-CoA oxidase: RA302_08325.
(6) trans-Tetradec-2-enoyl-CoA <=> (S)-3-Hydroxytetradecanoyl-CoA. (S)-3-Hydroxytetradecanoyl-CoA <=> trans-Tetradec-2-enoyl-CoA + H2O (R04740, EC 4.2.1.17). Catalysed by enoyl-CoA hydratase: RA302_11470, RA302_19120; 3-hydroxyacyl-CoA dehydrogenase / enoyl-CoA hydratase / 3-hydroxybutyryl-CoA epimerase: RA302_02090.
(7) (S)-3-Hydroxytetradecanoyl-CoA <=> 3-Oxotetradecanoyl-CoA. (S)-3-Hydroxytetradecanoyl-CoA + NAD+ <=> 3-Oxotetradecanoyl-CoA + NADH (R04739, EC 1.1.1.35). Catalysed by 3-hydroxyacyl-CoA dehydrogenase / enoyl-CoA hydratase / 3-hydroxybutyryl-CoA epimerase: RA302_02090.
(8) 3-Oxotetradecanoyl-CoA <=> Lauroyl-CoA + Acetyl-CoA. Reaction R03858.
(9) Lauroyl-CoA => 2-trans-Dodecenoyl-CoA. Lauroyl-CoA + FAD <=> 2-trans-Dodecenoyl-CoA + FADH2 (R03857, EC 1.3.3.6). Catalysed by acyl-CoA oxidase: RA302_08325.
(10) 2-trans-Dodecenoyl-CoA <=> (S)-3-Hydroxydodecanoyl-CoA. (S)-3-Hydroxydodecanoyl-CoA <=> 2-trans-Dodecenoyl-CoA + H2O (R04170, EC 4.2.1.17). Catalysed by enoyl-CoA hydratase: RA302_11470, RA302_19120; 3-hydroxyacyl-CoA dehydrogenase / enoyl-CoA hydratase / 3-hydroxybutyryl-CoA epimerase: RA302_02090.
(11) (S)-3-Hydroxydodecanoyl-CoA <=> 3-Oxododecanoyl-CoA. (S)-3-Hydroxydodecanoyl-CoA + NAD+ <=> 3-Oxododecanoyl-CoA + NADH + H+ (R04741, EC 1.1.1.35). Catalysed by 3-hydroxyacyl-CoA dehydrogenase / enoyl-CoA hydratase / 3-hydroxybutyryl-CoA epimerase: RA302_02090.
(12) 3-Oxododecanoyl-CoA <=> Decanoyl-CoA + Acetyl-CoA. Reaction R04742.
(13) Decanoyl-CoA => trans-Dec-2-enoyl-CoA. Decanoyl-CoA + FAD <=> trans-Dec-2-enoyl-CoA + FADH2 (R04754, EC 1.3.3.6). Catalysed by acyl-CoA oxidase: RA302_08325.
(14) trans-Dec-2-enoyl-CoA <=> (S)-Hydroxydecanoyl-CoA. (S)-Hydroxydecanoyl-CoA <=> trans-Dec-2-enoyl-CoA + H2O (R04744, EC 4.2.1.17). Catalysed by enoyl-CoA hydratase: RA302_11470, RA302_19120; 3-hydroxyacyl-CoA dehydrogenase / enoyl-CoA hydratase / 3-hydroxybutyryl-CoA epimerase: RA302_02090.
(15) (S)-Hydroxydecanoyl-CoA <=> 3-Oxodecanoyl-CoA. Reaction R04743.
(16) 3-Oxodecanoyl-CoA <=> Octanoyl-CoA + Acetyl-CoA. Reaction R03778.
(17) Octanoyl-CoA => trans-Oct-2-enoyl-CoA. Octanoyl-CoA + FAD <=> trans-Oct-2-enoyl-CoA + FADH2 (R03777, EC 1.3.3.6). Catalysed by acyl-CoA oxidase: RA302_08325.
(18) trans-Oct-2-enoyl-CoA <=> (S)-3-Hydroxyoctanoyl-CoA. (S)-3-Hydroxyoctanoyl-CoA <=> trans-Oct-2-enoyl-CoA + H2O (R04746, EC 4.2.1.17). Catalysed by enoyl-CoA hydratase: RA302_11470, RA302_19120; 3-hydroxyacyl-CoA dehydrogenase / enoyl-CoA hydratase / 3-hydroxybutyryl-CoA epimerase: RA302_02090.
(19) (S)-3-Hydroxyoctanoyl-CoA <=> 3-Oxooctanoyl-CoA. (S)-3-Hydroxyoctanoyl-CoA + NAD+ <=> 3-Oxooctanoyl-CoA + NADH + H+ (R04745, EC 1.1.1.35). Catalysed by 3-hydroxyacyl-CoA dehydrogenase / enoyl-CoA hydratase / 3-hydroxybutyryl-CoA epimerase: RA302_02090.
(20) 3-Oxooctanoyl-CoA <=> Hexanoyl-CoA + Acetyl-CoA. Reaction R04747.
(21) Hexanoyl-CoA => trans-Hex-2-enoyl-CoA. Hexanoyl-CoA + FAD <=> trans-Hex-2-enoyl-CoA + FADH2 (R04751, EC 1.3.3.6). Catalysed by acyl-CoA oxidase: RA302_08325.
(22) trans-Hex-2-enoyl-CoA <=> (S)-Hydroxyhexanoyl-CoA. (S)-Hydroxyhexanoyl-CoA <=> trans-Hex-2-enoyl-CoA + H2O (R04749, EC 4.2.1.17). Catalysed by enoyl-CoA hydratase: RA302_11470, RA302_19120; 3-hydroxyacyl-CoA dehydrogenase / enoyl-CoA hydratase / 3-hydroxybutyryl-CoA epimerase: RA302_02090.
(23) (S)-Hydroxyhexanoyl-CoA <=> 3-Oxohexanoyl-CoA. (S)-Hydroxyhexanoyl-CoA + NAD+ <=> 3-Oxohexanoyl-CoA + NADH + H+ (R04748, EC 1.1.1.35). Catalysed by 3-hydroxyacyl-CoA dehydrogenase / enoyl-CoA hydratase / 3-hydroxybutyryl-CoA epimerase: RA302_02090.
(24) 3-Oxohexanoyl-CoA <=> Butanoyl-CoA + Acetyl-CoA. Acetyl-CoA + Butanoyl-CoA <=> CoA + 3-Oxohexanoyl-CoA (R01177, EC 2.3.1.9). Catalysed by acetyl-CoA C-acetyltransferase: RA302_21160, RA302_25720, RA302_27720, RA302_30965.
(25) Butanoyl-CoA => Crotonoyl-CoA. Butanoyl-CoA + FAD <=> FADH2 + Crotonoyl-CoA (R01175, EC 1.3.3.6). Catalysed by acyl-CoA oxidase: RA302_08325.
(26) Crotonoyl-CoA <=> (S)-3-Hydroxybutanoyl-CoA. (S)-3-Hydroxybutanoyl-CoA <=> Crotonoyl-CoA + H2O (R03026, EC 4.2.1.17). Catalysed by enoyl-CoA hydratase: RA302_11470, RA302_19120; 3-hydroxyacyl-CoA dehydrogenase / enoyl-CoA hydratase / 3-hydroxybutyryl-CoA epimerase: RA302_02090.
(27) (S)-3-Hydroxybutanoyl-CoA <=> Acetoacetyl-CoA. (S)-3-Hydroxybutanoyl-CoA + NAD+ <=> Acetoacetyl-CoA + NADH + H+ (R01975, EC 1.1.1.35). Catalysed by 3-hydroxyacyl-CoA dehydrogenase / enoyl-CoA hydratase / 3-hydroxybutyryl-CoA epimerase: RA302_02090.
(28) Acetoacetyl-CoA <=> Acetyl-CoA. 2 Acetyl-CoA <=> CoA + Acetoacetyl-CoA (R00238, EC 2.3.1.9). Catalysed by acetyl-CoA C-acetyltransferase: RA302_21160, RA302_25720, RA302_27720, RA302_30965.

## Further reactions
Hexadecanoic acid <=> Palmitoyl-CoA. ATP + Hexadecanoic acid + CoA <=> AMP + Palmitoyl-CoA + Diphosphate (R01280, EC 6.2.1.3). Catalysed by long-chain-fatty-acid---CoA ligase: RA302_25240.
(S)-3-Hydroxybutanoyl-CoA <=> (R)-3-Hydroxybutanoyl-CoA (R03276, EC 5.1.2.3). Catalysed by 3-hydroxyacyl-CoA dehydrogenase / enoyl-CoA hydratase / 3-hydroxybutyryl-CoA epimerase: RA302_02090.

## Modules complete in this genome
beta-Oxidation, acyl-CoA synthesis (M00086)
beta-Oxidation (M00087)
